AGORA2 Helicobacter pylori NQ4060: Respiration
Organism: Helicobacter pylori NQ4060
7 reactions and 7 genes.
Reactions are grouped by the subsystem they have in other AGORA2 strains.

1. ATP synthase (four protons for one ATP), periplasmatic
   ADP [cytoplasm] + 4 H+ [periplasm] + phosphate [cytoplasm] => ATP [cytoplasm] + H2O [cytoplasm] + 3 H+ [cytoplasm]

2. cytochrome-c oxidase (2 protons), EC 1.9.3.1
   2 Ferrocytochrome C + 2 H+ + 0.5 O2 => 2 Ferricytochrome c + H2O  (cytoplasm)
   Genes: HPNQ4060_RS05115 or HPNQ4060_RS05120 or HPNQ4060_RS05125 or HPNQ4060_RS05130
   MetaNetX MNXR68605

3. Cytochrome oxidase, proton pump (Menaquinol), periplasmatic
   4 H+ [cytoplasm] + Menaquinol 8 [cytoplasm] + 0.5 O2 [cytoplasm] => H2O [cytoplasm] + 4 H+ [periplasm] + Menaquinone 8 [cytoplasm]

4. Fe2 NAD oxidoreductase
   2 Fe2+ + H+ + NAD+ <=> 2 Fe3+ + NADH  (cytoplasm)
   Genes: HPNQ4060_RS04605
   MetaNetX MNXR7459

5. flavin reductase (NAD), EC 1.5.1.36, 1.5.1.41
   H+ + NADH + Riboflavin => NAD+ + Reduced riboflavin  (cytoplasm)
   Genes: HPNQ4060_RS06050
   MetaNetX MNXR82867

6. NADH dehydrogenase (ubiquinone-8 & 3.5 protons), periplasmatic
   4.5 H+ [cytoplasm] + NADH [cytoplasm] + Ubiquinone-8 [cytoplasm] => 3.5 H+ [periplasm] + NAD+ [cytoplasm] + Ubiquinol-8 [cytoplasm]

7. sn-glycerol 3-phosphate:quinone oxidoreductase
   Glycerol 3-phosphate + Chinone <=> Dihydroxyacetone phosphate + Hydroquinone  (cytoplasm)
   Genes: WP_000401689.1

Genes: HPNQ4060_RS05115, HPNQ4060_RS05120, HPNQ4060_RS05125, HPNQ4060_RS05130, HPNQ4060_RS04605, HPNQ4060_RS06050, WP_000401689.1